A KEGG organism pathway
Organism: Cupriavidus sp. USMAA2-4 (Prokaryotes > Bacteria > Betaproteobacteria > Cupriavidus)
Projected from a reference pathway through KEGG orthologs, so not all of it need apply to this organism.

Reaction sequence 1
Step 1: Phosphoenolpyruvate + CO2 => Oxaloacetate. Orthophosphate + Oxaloacetate <=> H2O + Phosphoenolpyruvate + CO2 (R00345, EC 4.1.1.31). Catalysed by phosphoenolpyruvate carboxylase: BKK79_15215.
Step 2: Oxaloacetate => (S)-Malate. (S)-Malate + NAD+ <=> Oxaloacetate + NADH + H+ (R00342, EC 1.1.1.37). Catalysed by malate dehydrogenase: BKK79_17045.

Reaction sequence 2 (genes listed for only part of it)
Step 1: CO2 + D-Ribulose 1,5-bisphosphate => 3-Phospho-D-glycerate. Reaction R00024. No gene is listed for this step.
Step 2: 3-Phospho-D-glycerate => 3-Phospho-D-glyceroyl phosphate. ATP + 3-Phospho-D-glycerate <=> ADP + 3-Phospho-D-glyceroyl phosphate (R01512, EC 2.7.2.3). Catalysed by phosphoglycerate kinase: BKK79_07505.
Step 3: 3-Phospho-D-glyceroyl phosphate => D-Glyceraldehyde 3-phosphate. D-Glyceraldehyde 3-phosphate + Orthophosphate + NAD+ <=> 3-Phospho-D-glyceroyl phosphate + NADH + H+ (R01061, EC 1.2.1.12). Catalysed by glyceraldehyde 3-phosphate dehydrogenase (phosphorylating): BKK79_02435, BKK79_13930.
Step 4: D-Glyceraldehyde 3-phosphate <=> Glycerone phosphate (R01015, EC 5.3.1.1). Catalysed by triosephosphate isomerase (TIM): BKK79_04920.
Step 5: D-Glyceraldehyde 3-phosphate + Glycerone phosphate => D-Fructose 1,6-bisphosphate. D-Fructose 1,6-bisphosphate <=> Glycerone phosphate + D-Glyceraldehyde 3-phosphate (R01068, EC 4.1.2.13). Catalysed by fructose-bisphosphate aldolase, class I: BKK79_21320; fructose-bisphosphate aldolase, class II: BKK79_07495.
Step 6: D-Fructose 1,6-bisphosphate => D-Fructose 6-phosphate. D-Fructose 1,6-bisphosphate + H2O <=> D-Fructose 6-phosphate + Orthophosphate (R00762, EC 3.1.3.11). Catalysed by fructose-1,6-bisphosphatase I: BKK79_05180.
Step 7: D-Fructose 6-phosphate + D-Glyceraldehyde 3-phosphate <=> D-Erythrose 4-phosphate + D-Xylulose 5-phosphate (R01067, EC 2.2.1.1). Catalysed by transketolase: BKK79_13925, BKK79_15385, BKK79_15390.
Step 8: D-Erythrose 4-phosphate + Glycerone phosphate => Sedoheptulose 1,7-bisphosphate. Sedoheptulose 1,7-bisphosphate <=> Glycerone phosphate + D-Erythrose 4-phosphate (R01829, EC 4.1.2.13). Catalysed by fructose-bisphosphate aldolase, class I: BKK79_21320; fructose-bisphosphate aldolase, class II: BKK79_07495.
Step 9: From the product of step 7: D-Erythrose 4-phosphate + D-Fructose 6-phosphate => Sedoheptulose 7-phosphate + D-Glyceraldehyde 3-phosphate. Sedoheptulose 7-phosphate + D-Glyceraldehyde 3-phosphate <=> D-Erythrose 4-phosphate + D-Fructose 6-phosphate (R08575, EC 2.2.1.2). Catalysed by transaldolase: BKK79_18330.
Step 10: From the product of step 8: Sedoheptulose 1,7-bisphosphate => Sedoheptulose 7-phosphate. Reaction R01845. No gene is listed for this step.
Step 11: Sedoheptulose 7-phosphate + D-Glyceraldehyde 3-phosphate <=> D-Ribose 5-phosphate + D-Xylulose 5-phosphate (R01641, EC 2.2.1.1). Catalysed by transketolase: BKK79_13925, BKK79_15385, BKK79_15390.
Step 12: D-Ribose 5-phosphate <=> D-Ribulose 5-phosphate (R01056, EC 5.3.1.6). Catalysed by ribose 5-phosphate isomerase A: BKK79_18335.
Step 13: From the product of step 11: D-Xylulose 5-phosphate => D-Ribulose 5-phosphate. D-Ribulose 5-phosphate <=> D-Xylulose 5-phosphate (R01529, EC 5.1.3.1). Catalysed by ribulose-phosphate 3-epimerase: BKK79_13245.
Step 14: D-Ribulose 5-phosphate => D-Ribulose 1,5-bisphosphate. Reaction R01523. No gene is listed for this step.

Further reactions
* (S)-Malate <=> Pyruvate + CO2. (S)-Malate + NADP+ <=> Pyruvate + CO2 + NADPH + H+ (R00216, EC 1.1.1.40). Catalysed by malate dehydrogenase (oxaloacetate-decarboxylating)(NADP+): BKK79_05165, BKK79_10975, BKK79_13895.

Compounds on the reference map, across all species
H2O; CO2; Pyruvate; Oxaloacetate; L-Alanine; L-Aspartate; Phosphoenolpyruvate; D-Fructose 6-phosphate; Glycerone phosphate; D-Ribose 5-phosphate; D-Glyceraldehyde 3-phosphate; (S)-Malate; 3-Phospho-D-glycerate; D-Ribulose 5-phosphate; D-Xylulose 5-phosphate; 3-Phospho-D-glyceroyl phosphate; D-Erythrose 4-phosphate; D-Fructose 1,6-bisphosphate; Sedoheptulose 1,7-bisphosphate; D-Ribulose 1,5-bisphosphate; Sedoheptulose 7-phosphate

Name of this pathway: Carbon fixation in photosynthetic organisms - Cupriavidus sp. USMAA2-4
KEGG pathway cuu00710
Class: Metabolism > Energy metabolism

Modules complete in this genome
* CAM (Crassulacean acid metabolism), dark (M00168)

Related pathways
* Glycolysis / Gluconeogenesis; Phenylalanine, tyrosine and tryptophan biosynthesis; Glyoxylate and dicarboxylate metabolism; Other carbon fixation pathways
